One subsystem of acAMD-2_SEED_model (celawson87/reverseEcology), a genome-scale metabolic model of an organism or community that the file does not name: 3 reactions and 3 genes.
The model file names no subsystems; reactions are grouped by the subsystem or pathway that their identifiers have in BiGG, VMH, KEGG or MetaCyc, so a group may be only a fragment of its pathway.

- 3-Oxopropanoate + L-Alanine ⇌ beta-Alanine + Pyruvate in the cytosol_0. L-Alanine:3-oxopropanoate aminotransferase (EC 2.6.1.18), encoded by kb|g.261678.CDS.331.
- beta-Alanine + ATP + Pantoate → AMP + PAN + PPi in the cytosol_0. Pantoate beta alanine ligase AMP forming (EC 6.3.2.1), encoded by kb|g.261678.CDS.571.
- NAD + CoA + 3-Oxopropanoate ⇌ CO2 + NADH + Acetyl-CoA in the cytosol_0. 3-Oxopropanoate:NAD+ oxidoreductase (decarboxylating, (EC 1.2.1.18), encoded by kb|g.261678.CDS.339.

Genes: kb|g.261678.CDS.331, kb|g.261678.CDS.571, kb|g.261678.CDS.339

Subsystem: beta-Alanine metabolism